AGORA2 Staphylococcus aureus M1277: Nucleotide salvage pathway
Organism: Staphylococcus aureus M1277
4 reactions and 4 genes.

reaction | equation | compartment | EC | gene rule | PMID
ADPT: Adenine Phosphoribosyltransferase | Adenine + 5-Phospho-alpha-D-ribose 1-diphosphate => AMP + Diphosphate | cytosol | 2.4.2.7, 2.4.2.8 | U7K_RS09460 | -
GUAPRT: Guanine Phosphoribosyltransferase | Guanine + 5-Phospho-alpha-D-ribose 1-diphosphate => GMP + Diphosphate | cytosol | 2.4.2.22, 2.4.2.7, 2.4.2.8 | U7K_RS17320 | -
HXPRT: Hypoxanthine Phosphoribosyltransferase (Hypoxanthine) | Hypoxanthine + 5-Phospho-alpha-D-ribose 1-diphosphate => IMP + Diphosphate | cytosol | 2.4.2.8 | U7K_RS17320 | -
UPPRT: uracil phosphoribosyltransferase | 5-Phospho-alpha-D-ribose 1-diphosphate + uracil => Diphosphate + UMP | cytosol | 2.4.2.9 | U7K_RS07315 and (U7K_RS12055 or U7K_RS07315) | -

Genes: U7K_RS09460, U7K_RS17320, U7K_RS07315, U7K_RS12055